Metabolic pathways - Acinetobacter guillouiae (part 5 of 7)
KEGG pathway agu01100
Organism: Acinetobacter guillouiae (Prokaryotes > Bacteria > other Gammaproteobacteria > Acinetobacter)
Projected from a reference pathway through KEGG orthologs, so not all of it need apply to this organism.

[Further reactions]
* 2-Oxoglutarate <=> L-Glutamate. L-Glutamate + NADP+ + H2O <=> 2-Oxoglutarate + Ammonia + NADPH + H+ (R00248, EC 1.4.1.13, 1.4.1.3, 1.4.1.4). Catalysed by glutamate dehydrogenase (NAD(P)+): gdh (AS4_13810); glutamate dehydrogenase (NADP+): gdhA (AS4_31920); glutamate synthase (NADPH) large chain: gltB (AS4_40330); glutamate synthase (NADPH) small chain: gltD (AS4_40320).
* D-Erythrose 4-phosphate + Glycerone phosphate <=> Sedoheptulose 1,7-bisphosphate. Sedoheptulose 1,7-bisphosphate <=> Glycerone phosphate + D-Erythrose 4-phosphate (R01829, EC 4.1.2.13). Catalysed by fructose-bisphosphate aldolase, class II: fda.
* 5'-Methylthioadenosine <=> 5-Methylthio-D-ribose. 5'-Methylthioadenosine + H2O <=> Adenine + 5-Methylthio-D-ribose (R01401, EC 3.2.2.9). Catalysed by adenosylhomocysteine nucleosidase: AS4_36340, AS4_42960.
* 5'-Methylthioadenosine <=> S-Methyl-5-thio-D-ribose 1-phosphate. 5'-Methylthioadenosine + Orthophosphate <=> Adenine + S-Methyl-5-thio-D-ribose 1-phosphate (R01402, EC 2.4.2.28). Catalysed by purine-nucleoside/S-methyl-5'-thioadenosine phosphorylase / adenosine deaminase: AS4_10450.
* 2-Hydroxy-3-keto-5-methylthiopentenyl-1-phosphate <=> 1,2-Dihydroxy-5-(methylthio)pent-1-en-3-one. 2-Hydroxy-3-keto-5-methylthiopentenyl-1-phosphate + H2O <=> 1,2-Dihydroxy-5-(methylthio)pent-1-en-3-one + Orthophosphate (R07394, EC 3.1.3.87). Catalysed by 2-hydroxy-3-keto-5-methylthiopentenyl-1-phosphate phosphatase: mtnX (AS4_21000).
* 4-Methylthio-2-oxobutanoic acid <=> L-Methionine. 4-Methylthio-2-oxobutanoic acid + L-Glutamate <=> L-Methionine + 2-Oxoglutarate (R07396, EC 2.6.1.57). Catalysed by aromatic-amino-acid transaminase: tyrB.
* 5-Oxopentanoate <=> Glutarate. 5-Oxopentanoate + NAD+ + H2O <=> Glutarate + NADH + H+ (R02401, EC 1.2.1.20). Catalysed by succinate-semialdehyde dehydrogenase / glutarate-semialdehyde dehydrogenase: gabD (AS4_16370), gabD (AS4_29900), gabD (AS4_34390).
* Glutaryl-CoA <=> Crotonoyl-CoA. Glutaryl-CoA + Electron-transferring flavoprotein <=> Crotonoyl-CoA + Reduced electron-transferring flavoprotein + CO2 (R02488, EC 1.3.8.6). Catalysed by glutaryl-CoA dehydrogenase: gcdH (AS4_20150).
* L-Lysine <=> D-Lysine (R00460, EC 5.1.1.10). Catalysed by amino-acid racemase: AS4_00370.
* 2-Phosphoglycolate <=> Glycolate. 2-Phosphoglycolate + H2O <=> Glycolate + Orthophosphate (R01334, EC 3.1.3.18). Catalysed by phosphoglycolate phosphatase: gph (AS4_02400), AS4_04110, AS4_35410.
* Hydroxypyruvate <=> D-Glycerate. D-Glycerate + NADP+ <=> Hydroxypyruvate + NADPH + H+ (R01392, EC 1.1.1.79, 1.1.1.81). Catalysed by glyoxylate/hydroxypyruvate/2-ketogluconate reductase: AS4_18820.
* Glycine <=> Ammonia. Glycine + Tetrahydrofolate + NAD+ <=> 5,10-Methylenetetrahydrofolate + Ammonia + CO2 + NADH + H+ (R01221, EC 1.4.1.27). Catalysed by dihydrolipoyl dehydrogenase: AS4_05230, lpd, acoD; glycine cleavage system H protein: gcvH (AS4_22650).
* Uridine <=> alpha-D-Ribose 1-phosphate. Uridine + Orthophosphate <=> Uracil + alpha-D-Ribose 1-phosphate (R01876, EC 2.4.2.2). Catalysed by purine/pyrimidine-nucleoside phosphorylase: AS4_03100, AS4_23390.
* D-Ribulose 1-phosphate <=> Glycerone phosphate. D-Ribulose 1-phosphate <=> Glycerone phosphate + Glycolaldehyde (R12696, EC 4.1.2.17). Catalysed by L-fuculose-phosphate aldolase: AS4_33740.
* Demethylmenaquinol <=> Menaquinol. Demethylmenaquinol + S-Adenosyl-L-methionine <=> Menaquinol + S-Adenosyl-L-homocysteine (R09736, EC 2.1.1.163). Catalysed by demethylmenaquinone methyltransferase / 2-methoxy-6-polyprenyl-1,4-benzoquinol methylase: ubiE.
* trans-Cinnamate <=> cis-3-(3-Carboxyethenyl)-3,5-cyclohexadiene-1,2-diol. trans-Cinnamate + Oxygen + NADH + H+ <=> cis-3-(3-Carboxyethenyl)-3,5-cyclohexadiene-1,2-diol + NAD+ (R06783, EC 1.14.12.19). Catalysed by 3-phenylpropionate/trans-cinnamate dioxygenase ferredoxin reductase component: AS4_21650, AS4_33840; 3-phenylpropionate/trans-cinnamate dioxygenase ferredoxin component: AS4_30350.
* trans-3-Hydroxycinnamate <=> trans-2,3-Dihydroxycinnamate. trans-3-Hydroxycinnamate + Oxygen + NADH + H+ <=> trans-2,3-Dihydroxycinnamate + H2O + NAD+ (R06787, EC 1.14.13.127). Catalysed by 3-(3-hydroxy-phenyl)propionate hydroxylase: AS4_29920.
* 3,4-Dihydroxy-L-phenylalanine <=> 4,5-seco-Dopa. 3,4-Dihydroxy-L-phenylalanine + Oxygen <=> 4,5-seco-Dopa (R08836, EC 1.13.11.-). Catalysed by 4,5-DOPA dioxygenase extradiol: AS4_31890.
* Coproporphyrin III <=> Fe-coproporphyrin III. Fe-coproporphyrin III + 2 H+ <=> Coproporphyrin III + Fe2+ (R11329, EC 4.99.1.9). Catalysed by protoporphyrin/coproporphyrin ferrochelatase: hemH.
* 3-Hydroxy-L-kynurenine <=> 3-Hydroxyanthranilate. 3-Hydroxy-L-kynurenine + H2O <=> 3-Hydroxyanthranilate + L-Alanine (R02668, EC 3.7.1.3). Catalysed by kynureninase: AS4_15150.
* D-Mannose 6-phosphate <=> D-Mannose 1-phosphate (R01818, EC 5.4.2.8). Catalysed by phosphomannomutase: manB (AS4_42370); phosphomannomutase / phosphoglucomutase: algC.
* Oxaloacetate <=> L-Aspartate. L-Aspartate + 2-Oxoglutarate <=> Oxaloacetate + L-Glutamate (R00355, EC 2.6.1.1). Catalysed by aspartate aminotransferase: aspB.
* Pyruvate <=> L-Alanine. L-Alanine + 2-Oxoglutarate <=> Pyruvate + L-Glutamate (R00258, EC 2.6.1.2). Catalysed by alanine-synthesizing transaminase: AS4_18920.
* N-Acetyl-L-citrulline <=> L-Citrulline. N-Acetyl-L-citrulline + H2O <=> Acetate + L-Citrulline (R09107, EC 3.5.1.16). Catalysed by acetylornithine deacetylase: argE.
* Anthraniloyl-CoA <=> 2-Methylquinolin-4-ol. Anthraniloyl-CoA + 2 Malonyl-CoA <=> 2-Methylquinolin-4-ol + 3 CO2 + 3 CoA (R12049, EC 2.3.1.-). Catalysed by acyl carrier protein: acpP (AS4_36550).
* Indoleglycerol phosphate <=> Indole. Indoleglycerol phosphate <=> Indole + D-Glyceraldehyde 3-phosphate (R02340, EC 4.2.1.20). Catalysed by tryptophan synthase alpha chain: trpA; tryptophan synthase beta chain: trpB.
* Acetate <=> Acetyl-CoA. ATP + Acetate + CoA <=> AMP + Diphosphate + Acetyl-CoA (R00235, EC 6.2.1.1). Catalysed by acetyl-CoA synthetase: AS4_21930, AS4_26200, acs (AS4_42150).
* 5,10-Methylenetetrahydrofolate <=> 5-Methyltetrahydrofolate. 5-Methyltetrahydrofolate + NAD+ <=> 5,10-Methylenetetrahydrofolate + NADH + H+ (R07168, EC 1.5.1.54). Catalysed by methylenetetrahydrofolate reductase (NADH): AS4_29480, metF (AS4_30850).
* O-Phospho-L-serine <=> N-[(2S)-2-Amino-2-carboxyethyl]-L-glutamate. O-Phospho-L-serine + L-Glutamate <=> N-[(2S)-2-Amino-2-carboxyethyl]-L-glutamate + Orthophosphate (R11705, EC 2.5.1.140). Catalysed by N-(2-amino-2-carboxyethyl)-L-glutamate synthase: AS4_16170.
* N-[(2S)-2-Amino-2-carboxyethyl]-L-glutamate <=> L-2,3-Diaminopropanoate. N-[(2S)-2-Amino-2-carboxyethyl]-L-glutamate + NAD+ + H2O <=> 2-Oxoglutarate + L-2,3-Diaminopropanoate + NADH + H+ (R11655, EC 1.5.1.51). Catalysed by N-[(2S)-2-amino-2-carboxyethyl]-L-glutamate dehydrogenase: AS4_16160.
* 2-[(L-Alanin-3-ylcarbamoyl)methyl]-3-(2-aminoethylcarbamoyl)-2-hydroxypropanoate <=> Staphyloferrin B. ATP + 2-[(L-Alanin-3-ylcarbamoyl)methyl]-3-(2-aminoethylcarbamoyl)-2-hydroxypropanoate + 2-Oxoglutarate <=> AMP + Diphosphate + Staphyloferrin B (R12312, EC 6.3.2.56). Catalysed by staphyloferrin B/achromobactin synthase: AS4_16150.
* Thiamin monophosphate <=> Thiamine. Thiamin monophosphate + H2O <=> Thiamine + Orthophosphate (R02135, EC 3.1.3.100). Catalysed by ribosome biogenesis GTPase / thiamine phosphate phosphatase: rsgA (AS4_38360).
* UDP-N-acetyl-alpha-D-glucosamine <=> UDP-2-acetamido-2,6-dideoxy-beta-L-arabino-hexos-4-ulose. UDP-N-acetyl-alpha-D-glucosamine <=> UDP-2-acetamido-2,6-dideoxy-beta-L-arabino-hexos-4-ulose + H2O (R09697, EC 4.2.1.115). Catalysed by UDP-N-acetylglucosamine 4,6-dehydratase: AS4_42560.
* 2-trans,6-trans-Farnesal <=> Farnesoic acid. 2-trans,6-trans-Farnesal + NAD+ + H2O <=> Farnesoic acid + NADH + H+ (R08146, EC 1.2.1.3). Catalysed by aldehyde dehydrogenase (NAD+): AS4_21680, pcd (AS4_29610).
* L-Threonine <=> 2-Oxobutanoate. L-Threonine <=> 2-Oxobutanoate + Ammonia (R00996, EC 4.3.1.19). Catalysed by threonine dehydratase: ilvA (AS4_19950); L-serine/L-threonine ammonia-lyase: AS4_37260.
* S-Adenosyl-L-homocysteine <=> S-Ribosyl-L-homocysteine. S-Adenosyl-L-homocysteine + H2O <=> S-Ribosyl-L-homocysteine + Adenine (R00194, EC 3.2.2.9). Catalysed by adenosylhomocysteine nucleosidase: AS4_36340, AS4_42960.
* 7,8-Dihydroneopterin 3'-triphosphate <=> 6-Pyruvoyltetrahydropterin. 7,8-Dihydroneopterin 3'-triphosphate <=> 6-Pyruvoyltetrahydropterin + Triphosphate (R04286, EC 4.2.3.12). Catalysed by 6-pyruvoyltetrahydropterin/6-carboxytetrahydropterin synthase: AS4_19690.
* Ammonia <=> L-Glutamine. ATP + L-Glutamate + Ammonia <=> ADP + Orthophosphate + L-Glutamine (R00253, EC 6.3.1.2). Catalysed by glutamine synthetase: glnA (AS4_28450).
* Very-long-chain acyl-CoA <=> Very-long-chain alpha-carboxyacyl-CoA. ATP + Very-long-chain acyl-CoA + HCO3- <=> ADP + Orthophosphate + Very-long-chain alpha-carboxyacyl-CoA (R13256, EC 6.4.1.-). Catalysed by acetyl-CoA/propionyl-CoA/long-chain acyl-CoA carboxylase, biotin carboxylase, biotin carboxyl carrier protein: AS4_04720.
* (2R)-3-Sulfolactate <=> 3-Sulfopyruvate. (2R)-3-Sulfolactate + NAD+ <=> 3-Sulfopyruvate + NADH + H+ (R07136, EC 1.1.1.37). Catalysed by malate dehydrogenase: mdh.
* L-Aspartate 4-semialdehyde <=> L-2,4-Diaminobutanoate. L-Glutamate + L-Aspartate 4-semialdehyde <=> 2-Oxoglutarate + L-2,4-Diaminobutanoate (R06977, EC 2.6.1.76). Catalysed by diaminobutyrate-2-oxoglutarate transaminase: dat (AS4_14370).
* Propanoyl-CoA <=> Propenoyl-CoA. Electron-transferring flavoprotein + Propanoyl-CoA <=> Reduced electron-transferring flavoprotein + Propenoyl-CoA (R04432, EC 1.3.8.1). Catalysed by butyryl-CoA dehydrogenase: AS4_21920.
* N-Acylsphingosine <=> Sphingosine. N-Acylsphingosine + H2O <=> Fatty acid + Sphingosine (R01494, EC 3.5.1.23). Catalysed by neutral ceramidase: AS4_07000.
* Reduced FMN <=> FMN. Reduced FMN + NAD+ <=> FMN + NADH + H+ (R05705, EC 1.5.1.36). Catalysed by flavin-dependent trigonelline monooxygenase, reductase component: AS4_34440; 4-hydroxyphenylacetate 3-hydroxylase, reductase component: AS4_15440.
* 5-Carboxymethyl-2-hydroxymuconate <=> 5-Carboxy-2-oxohept-3-enedioate (R04379, EC 5.3.3.10). Catalysed by 5-carboxymethyl-2-hydroxymuconate isomerase: AS4_24790.
* Acetoacetate <=> (R)-3-Hydroxybutanoate. (R)-3-Hydroxybutanoate + NAD+ <=> Acetoacetate + NADH + H+ (R01361, EC 1.1.1.30). Catalysed by 3-hydroxybutyrate dehydrogenase: bdhA (AS4_16050).
* 1-Dephospho-KDO2-lipid A <=> 1-PEtN-KDO2-lipid A. Phosphatidylethanolamine + 1-Dephospho-KDO2-lipid A <=> Diacylglycerol + 1-PEtN-KDO2-lipid A (R12202, EC 2.7.8.43). Catalysed by lipid A ethanolaminephosphotransferase: eptA (AS4_09710).
* GTP <=> (8S)-3',8-Cyclo-7,8-dihydroguanosine 5'-triphosphate. GTP + S-Adenosyl-L-methionine + Reduced acceptor <=> (8S)-3',8-Cyclo-7,8-dihydroguanosine 5'-triphosphate + 5'-Deoxyadenosine + L-Methionine + Acceptor (R09394, EC 4.1.99.22). Catalysed by GTP 3',8-cyclase: moaA (AS4_11760), moaA (AS4_14850).
* Precursor Z <=> Molybdopterin. Precursor Z + 2 Thiocarboxy-[sulfur-carrier protein] <=> Molybdopterin + 2 Sulfur-carrier protein (R09395, EC 2.8.1.12). Catalysed by molybdopterin synthase catalytic subunit: moaE (AS4_14900).
* Adenylated molybdopterin <=> Molybdoenzyme molybdenum cofactor. Adenylated molybdopterin + Molybdate <=> Molybdoenzyme molybdenum cofactor + AMP + H2O (R09735, EC 2.10.1.1). Catalysed by molybdopterin molybdotransferase: moeA (AS4_14870).
* L-Serine <=> Pyruvate. L-Serine <=> Pyruvate + Ammonia (R00220, EC 4.3.1.17, 4.3.1.19). Catalysed by threonine dehydratase: ilvA; L-serine/L-threonine ammonia-lyase: AS4_37260.
* 3-Aminopropanal <=> beta-Alanine. 3-Aminopropanal + NAD+ + H2O <=> beta-Alanine + NADH + H+ (R00904, EC 1.2.1.3). Catalysed by aldehyde dehydrogenase (NAD+): AS4_21680, pcd.
* 8-Amino-7-(carboxyamino)nonanoate <=> Dethiobiotin. 8-Amino-7-(carboxyamino)nonanoate + ATP <=> Dethiobiotin + ADP + Orthophosphate (R12934, EC 6.3.3.3). Catalysed by dethiobiotin synthetase: bioD.
* GDP-4-dehydro-6-deoxy-D-mannose <=> GDP-4-amino-4,6-dideoxy-alpha-D-mannose. GDP-4-amino-4,6-dideoxy-alpha-D-mannose + 2-Oxoglutarate <=> GDP-4-dehydro-6-deoxy-D-mannose + L-Glutamate (R10460, EC 2.6.1.102). Catalysed by perosamine synthetase: AS4_20960, arnB (AS4_42540), arnB (AS4_42550).
* 1D-myo-Inositol 3-phosphate <=> myo-Inositol. 1D-myo-Inositol 3-phosphate + H2O <=> myo-Inositol + Orthophosphate (R01187, EC 3.1.3.25). Catalysed by myo-inositol-1(or 4)-monophosphatase: suhB (AS4_39430).
* N4-Acetylaminobutanal <=> 4-Acetamidobutanoate. N4-Acetylaminobutanal + NAD+ + H2O <=> 4-Acetamidobutanoate + NADH + H+ (R05050, EC 1.2.1.3). Catalysed by aldehyde dehydrogenase (NAD+): AS4_21680, pcd.
* (S)-Malate <=> Pyruvate + CO2. (S)-Malate + NADP+ <=> Pyruvate + CO2 + NADPH + H+ (R00216, EC 1.1.1.40). Catalysed by malate dehydrogenase (oxaloacetate-decarboxylating)(NADP+): maeB (AS4_30880).
* Dihydrolipoylprotein <=> Lipoylprotein. Dihydrolipoylprotein + NAD+ <=> Lipoylprotein + NADH + H+ (R03815, EC 1.8.1.4). Catalysed by dihydrolipoyl dehydrogenase: AS4_05230, lpd, acoD.
* UDP-alpha-D-galactose <=> UDP-glucose. UDP-glucose <=> UDP-alpha-D-galactose (R00291, EC 5.1.3.2). Catalysed by UDP-glucose 4-epimerase: galE (AS4_20790), galE (AS4_42400).
* sn-Glycerol 3-phosphate <=> 1-Acyl-sn-glycerol 3-phosphate. sn-Glycerol 3-phosphate + Acyl-CoA <=> 1-Acyl-sn-glycerol 3-phosphate + CoA (R00851, EC 2.3.1.15). Catalysed by glycerol-3-phosphate O-acyltransferase: plsB (AS4_23290), plsB (AS4_39270).
* 1,2-Diacyl-sn-glycerol <=> Triacylglycerol. Triacylglycerol + CoA <=> 1,2-Diacyl-sn-glycerol + Acyl-CoA (R02251, EC 2.3.1.20). Catalysed by wax synthase / diacylglycerol O-acyltransferase: AS4_32780.
* 2,5-Dioxopentanoate <=> 2-Oxoglutarate. 2,5-Dioxopentanoate + NADP+ + H2O <=> 2-Oxoglutarate + NADPH + H+ (R00264, EC 1.2.1.3). Catalysed by aldehyde dehydrogenase (NAD+): AS4_21680, pcd.
* (S)-1-Pyrroline-5-carboxylate <=> L-Proline. L-Proline + NAD+ <=> (S)-1-Pyrroline-5-carboxylate + NADH + H+ (R01248, EC 1.5.1.2). Catalysed by pyrroline-5-carboxylate reductase: proC.
* Prephenate <=> 3-(4-Hydroxyphenyl)pyruvate. Prephenate + NAD+ <=> 3-(4-Hydroxyphenyl)pyruvate + CO2 + NADH + H+ (R01728, EC 1.3.1.12). Catalysed by cyclohexadieny/prephenate dehydrogenase / 3-phosphoshikimate 1-carboxyvinyltransferase: aroA.
* Succinate semialdehyde <=> Succinate. Succinate semialdehyde + NAD+ + H2O <=> Succinate + NADH + H+ (R00713, EC 1.2.1.16). Catalysed by succinate-semialdehyde dehydrogenase / glutarate-semialdehyde dehydrogenase: gabD.
* Succinate semialdehyde <=> Succinate. Succinate semialdehyde + NADP+ + H2O <=> Succinate + NADPH + H+ (R00714, EC 1.2.1.16, 1.2.1.79). Catalysed by succinate-semialdehyde dehydrogenase / glutarate-semialdehyde dehydrogenase: gabD.
* L-Ornithine <=> D-Ornithine (R00672, EC 5.1.1.10). Catalysed by amino-acid racemase: AS4_00370.
* L-Arogenate <=> L-Phenylalanine. L-Arogenate <=> L-Phenylalanine + H2O + CO2 (R00691, EC 4.2.1.51). Catalysed by chorismate mutase / prephenate dehydratase: pheA.
* Benzene <=> Phenol. Benzene + Oxygen + NADH + H+ <=> Phenol + NAD+ + H2O (R10042, EC 1.14.13.244). Catalysed by phenol/toluene 2-monooxygenase (NADH) P3/A3: dsoD (AS4_16430); phenol/toluene 2-monooxygenase (NADH) P1/A1: dsoB (AS4_16450); phenol/toluene 2-monooxygenase (NADH) P2/A2: dsoC (AS4_16440); phenol/toluene 2-monooxygenase (NADH) P4/A4: dsoE (AS4_16420); phenol/toluene 2-monooxygenase (NADH) P5/A5: dsoF (AS4_16410).
* Phenol <=> Catechol. Phenol + Oxygen + NADH + H+ <=> Catechol + NAD+ + H2O (R10043, EC 1.14.13.244). Catalysed by phenol/toluene 2-monooxygenase (NADH) P3/A3: dsoD; phenol/toluene 2-monooxygenase (NADH) P1/A1: dsoB; phenol/toluene 2-monooxygenase (NADH) P2/A2: dsoC; phenol/toluene 2-monooxygenase (NADH) P4/A4: dsoE; phenol/toluene 2-monooxygenase (NADH) P5/A5: dsoF.
* D-Glucose 1-phosphate <=> D-Glucose 6-phosphate (R08639, EC 5.4.2.2). Catalysed by phosphomannomutase / phosphoglucomutase: algC.
* Hexadecanoic acid <=> Palmitoyl-CoA. ATP + Hexadecanoic acid + CoA <=> AMP + Palmitoyl-CoA + Diphosphate (R01280, EC 6.2.1.3). Catalysed by long-chain-fatty-acid---CoA ligase: AS4_14250, AS4_21660, fadD (AS4_41280).
* Ubiquinone + NADH + H+ => Ubiquinol + NAD+. Ubiquinone + NADH + H+ + 4 H+ <=> Ubiquinol + NAD+ + 4 H+ (R11945, EC 7.1.1.2). Catalysed by NADH-quinone oxidoreductase subunit A: nuoA (AS4_08510); NADH-quinone oxidoreductase subunit B: nuoB (AS4_08520); NADH-quinone oxidoreductase subunit E: nuoE (AS4_08540); NADH-quinone oxidoreductase subunit F: nuoF (AS4_08550); NADH-quinone oxidoreductase subunit G: nuoG (AS4_08560); NADH-quinone oxidoreductase subunit H: nuoH (AS4_08570); NADH-quinone oxidoreductase subunit I: nuoI (AS4_08580); NADH-quinone oxidoreductase subunit J: nuoJ (AS4_08590); NADH-quinone oxidoreductase subunit K: nuoK (AS4_08600); NADH-quinone oxidoreductase subunit L: nuoL (AS4_08610); NADH-quinone oxidoreductase subunit M: nuoM (AS4_08620); NADH-quinone oxidoreductase subunit N: nuoN (AS4_08630); NADH-quinone oxidoreductase subunit C/D: nuoCD (AS4_08530).
* D-Ribose 5-phosphate <=> 5-Phospho-alpha-D-ribose 1-diphosphate. ATP + D-Ribose 5-phosphate <=> AMP + 5-Phospho-alpha-D-ribose 1-diphosphate (R01049, EC 2.7.6.1). Catalysed by ribose-phosphate pyrophosphokinase: AS4_09260, prs (AS4_10340).
* 2-Oxoadipate <=> Glutaryl-CoA. 2-Oxoadipate + CoA + NAD+ <=> Glutaryl-CoA + CO2 + NADH + H+ (R01933, EC 1.2.1.-). Catalysed by dihydrolipoyl dehydrogenase: AS4_05230, lpd, acoD; 2-oxoglutarate dehydrogenase E2 component (dihydrolipoamide succinyltransferase): sucB.
* 3-Dehydroshikimate <=> 3,4-Dihydroxybenzoate. 3-Dehydroshikimate <=> 3,4-Dihydroxybenzoate + H2O (R01627, EC 4.2.1.118). Catalysed by 3-dehydroshikimate dehydratase: quiC (AS4_11900).
* Cadaverine <=> N-Hydroxycadaverine. Cadaverine + FADH2 + Oxygen <=> N-Hydroxycadaverine + FAD + H2O (R13598, EC 1.14.13.-). Catalysed by putrescine/cadaverine/1,3-diaminopropane N-hydroxylase: AS4_23110.
* Malonyl-[acyl-carrier protein] + Hexadecanoyl-[acp] <=> 3-Oxostearoyl-[acp]. Hexadecanoyl-[acp] + Malonyl-[acyl-carrier protein] <=> 3-Oxostearoyl-[acp] + Acyl-carrier protein + CO2 (R07762, EC 2.3.1.41). Catalysed by 3-oxoacyl-[acyl-carrier-protein] synthase I: fabB.
* 3-Oxostearoyl-[acp] <=> (3R)-3-Hydroxyoctadecanoyl-[acyl-carrier protein]. 3-Oxostearoyl-[acp] + NADPH + H+ <=> (3R)-3-Hydroxyoctadecanoyl-[acyl-carrier protein] + NADP+ (R07763, EC 1.1.1.100). Catalysed by 3-oxoacyl-[acyl-carrier protein] reductase: AS4_14640, AS4_15420, AS4_21240, AS4_25460, AS4_32060, AS4_34150, fabG.
* (3R)-3-Hydroxyoctadecanoyl-[acyl-carrier protein] <=> (2E)-Octadecenoyl-[acp]. (3R)-3-Hydroxyoctadecanoyl-[acyl-carrier protein] <=> (2E)-Octadecenoyl-[acp] + H2O (R07764, EC 2.3.1.-, 4.2.1.-). Catalysed by 3-hydroxyacyl-[acyl-carrier-protein] dehydratase: fabZ.
* (2E)-Octadecenoyl-[acp] <=> Octadecanoyl-[acyl-carrier protein]. (2E)-Octadecenoyl-[acp] + NADH + H+ <=> Octadecanoyl-[acyl-carrier protein] + NAD+ (R07765, EC 1.3.1.9). Catalysed by enoyl-[acyl-carrier protein] reductase I: fabI.
* Retinol <=> Retinal. Retinol + NAD+ <=> Retinal + NADH + H+ (R02124, EC 1.1.1.1). Catalysed by S-(hydroxymethyl)glutathione dehydrogenase / alcohol dehydrogenase: frmA (AS4_21320).
* CoA <=> Acyl-carrier protein. CoA + Apo-[acyl-carrier protein] <=> Adenosine 3',5'-bisphosphate + Acyl-carrier protein (R01625, EC 2.7.8.-). Catalysed by 4'-phosphopantetheinyl transferase: AS4_38010.
* Pantetheine 4'-phosphate <=> Dephospho-CoA. Dephospho-CoA + H2O <=> Pantetheine 4'-phosphate + AMP (R03036, EC 3.6.1.9). Catalysed by nucleoside triphosphate diphosphatase: AS4_37880.
* Acetoacetyl-CoA <=> Acetoacetate. Succinyl-CoA + Acetoacetate <=> Succinate + Acetoacetyl-CoA (R00410, EC 2.8.3.5). Catalysed by 3-oxoacid CoA-transferase subunit A: atoD (AS4_16080); 3-oxoacid CoA-transferase subunit B: atoA (AS4_16090).
* Acetoacetyl-CoA <=> (S)-3-Hydroxybutanoyl-CoA. (S)-3-Hydroxybutanoyl-CoA + NADP+ <=> Acetoacetyl-CoA + NADPH + H+ (R01976, EC 1.1.1.157). Catalysed by 3-hydroxybutyryl-CoA dehydrogenase: AS4_15350, dcaH, paaH.
* (S)-3-Hydroxybutanoyl-CoA <=> (R)-3-Hydroxybutanoyl-CoA (R03276, EC 5.1.2.3). Catalysed by 3-hydroxyacyl-CoA dehydrogenase / enoyl-CoA hydratase / 3-hydroxybutyryl-CoA epimerase: fadJ; 3-hydroxyacyl-CoA dehydrogenase / enoyl-CoA hydratase / 3-hydroxybutyryl-CoA epimerase / enoyl-CoA isomerase: fadB.
* 3-Oxopropanoate <=> beta-Alanine. L-Alanine + 3-Oxopropanoate <=> Pyruvate + beta-Alanine (R00907, EC 2.6.1.18). Catalysed by beta-alanine--pyruvate transaminase: bauA (AS4_11530).
* Propanoyl-CoA <=> Propanoyl phosphate. Propanoyl-CoA + Orthophosphate <=> Propanoyl phosphate + CoA (R00921, EC 2.3.1.8). Catalysed by phosphate acetyltransferase: pta.
* Propanoyl-CoA <=> 2-Methylacetoacetyl-CoA. Propanoyl-CoA + Acetyl-CoA <=> CoA + 2-Methylacetoacetyl-CoA (R00927, EC 2.3.1.16). Catalysed by acetyl-CoA acyltransferase: fadA.
* 2,5-Dichloro-4-oxohex-2-enedioate <=> 2,5-Dichloro-carboxymethylenebut-2-en-4-olide. 2,5-Dichloro-carboxymethylenebut-2-en-4-olide + H2O <=> 2,5-Dichloro-4-oxohex-2-enedioate (R06835, EC 3.1.1.45). Catalysed by carboxymethylenebutenolidase: AS4_15210.
* Fumarate <=> L-Aspartate. L-Aspartate <=> Fumarate + Ammonia (R00490, EC 4.3.1.1). Catalysed by aspartate ammonia-lyase: aspA (AS4_23560), aspA (AS4_23810).
* L-Glutamate <=> L-Glutamine. L-Glutamine + H2O <=> L-Glutamate + Ammonia (R00256, EC 3.5.1.38, 6.3.5.5). Catalysed by carbamoyl-phosphate synthase large subunit: carB; carbamoyl-phosphate synthase small subunit: carA; glutamin-(asparagin-)ase: aspQ (AS4_18910).
* L-Glutamate <=> D-Glutamate (R00260, EC 5.1.1.3). Catalysed by glutamate racemase: murI (AS4_39700).
* 2-Oxoglutarate <=> L-Glutamate. 2 L-Glutamate + NADP+ <=> L-Glutamine + 2-Oxoglutarate + NADPH + H+ (R00114, EC 1.4.1.13). Catalysed by glutamate synthase (NADPH) large chain: gltB; glutamate synthase (NADPH) small chain: gltD.
* L-Glutamate <=> (S)-1-Pyrroline-5-carboxylate. (S)-1-Pyrroline-5-carboxylate + NAD+ + 2 H2O <=> L-Glutamate + NADH + H+ (R00707, EC 1.2.1.88). Catalysed by RHH-type transcriptional regulator, proline utilization regulon repressor / proline dehydrogenase / delta 1-pyrroline-5-carboxylate dehydrogenase: putA.
* 2-Oxoglutarate <=> L-Glutamate. L-Glutamate + NAD+ + H2O <=> 2-Oxoglutarate + Ammonia + NADH + H+ (R00243, EC 1.4.1.3). Catalysed by glutamate dehydrogenase (NAD(P)+): gdh.
* Glyoxylate <=> Glycolate. Glycolate + NADP+ <=> Glyoxylate + NADPH + H+ (R00465, EC 1.1.1.79). Catalysed by glyoxylate/hydroxypyruvate/2-ketogluconate reductase: AS4_18820.
* (4R)-4-Hydroxy-2-oxoglutarate <=> L-erythro-4-Hydroxyglutamate. L-erythro-4-Hydroxyglutamate + 2-Oxoglutarate <=> (4R)-4-Hydroxy-2-oxoglutarate + L-Glutamate (R05052, EC 2.6.1.1). Catalysed by aspartate aminotransferase: aspB.
* L-erythro-4-Hydroxyglutamate <=> L-1-Pyrroline-3-hydroxy-5-carboxylate. L-1-Pyrroline-3-hydroxy-5-carboxylate + NAD+ + 2 H2O <=> L-erythro-4-Hydroxyglutamate + NADH + H+ (R04444, EC 1.2.1.88). Catalysed by RHH-type transcriptional regulator, proline utilization regulon repressor / proline dehydrogenase / delta 1-pyrroline-5-carboxylate dehydrogenase: putA.
* L-erythro-4-Hydroxyglutamate <=> L-1-Pyrroline-3-hydroxy-5-carboxylate. L-1-Pyrroline-3-hydroxy-5-carboxylate + NADP+ + 2 H2O <=> L-erythro-4-Hydroxyglutamate + NADPH + H+ (R04445, EC 1.2.1.88). Catalysed by RHH-type transcriptional regulator, proline utilization regulon repressor / proline dehydrogenase / delta 1-pyrroline-5-carboxylate dehydrogenase: putA.
* L-erythro-4-Hydroxyglutamate <=> L-4-Hydroxyglutamate semialdehyde. L-erythro-4-Hydroxyglutamate + NADH + H+ <=> L-4-Hydroxyglutamate semialdehyde + NAD+ + H2O (R05051, EC 1.2.1.88). Catalysed by RHH-type transcriptional regulator, proline utilization regulon repressor / proline dehydrogenase / delta 1-pyrroline-5-carboxylate dehydrogenase: putA.
* Hydroxypyruvate <=> 2-Hydroxy-3-oxopropanoate (R01394, EC 5.3.1.22). Catalysed by hydroxypyruvate isomerase: hyi (AS4_37980).
* Carbamoyl phosphate + Oxamate <=> Oxalureate. Carbamoyl phosphate + Oxamate <=> Orthophosphate + Oxalureate (R02937, EC 2.1.3.5). Catalysed by oxamate carbamoyltransferase: gatA (AS4_05890).
* alpha-Aminopropiononitrile <=> Alanine. alpha-Aminopropiononitrile + 2 H2O <=> Alanine + Ammonia (R03542, EC 3.5.5.1). Catalysed by nitrilase: AS4_01230.
* gamma-Amino-gamma-cyanobutanoate <=> Glutamate. gamma-Amino-gamma-cyanobutanoate + 2 H2O <=> Glutamate + Ammonia (R01887, EC 3.5.5.1). Catalysed by nitrilase: AS4_01230.
* Pyruvate <=> (S)-Lactate. (S)-Lactate + 2 Ferricytochrome c <=> Pyruvate + 2 Ferrocytochrome c + 2 H+ (R00196, EC 1.1.2.3). Catalysed by L-lactate dehydrogenase (cytochrome): lldD (AS4_30610).
* Acetate <=> Acetyl adenylate. ATP + Acetate <=> Diphosphate + Acetyl adenylate (R00316, EC 6.2.1.1). Catalysed by acetyl-CoA synthetase: AS4_21930, AS4_26200, acs.
* Acetyl adenylate <=> Acetyl-CoA. Acetyl adenylate + CoA <=> AMP + Acetyl-CoA (R00236, EC 6.2.1.1). Catalysed by acetyl-CoA synthetase: AS4_21930, AS4_26200, acs.
* Acetaldehyde <=> Acetate. Acetaldehyde + NAD+ + H2O <=> Acetate + NADH + H+ (R00710, EC 1.2.1.3). Catalysed by aldehyde dehydrogenase (NAD+): AS4_21680, pcd.
* Acetaldehyde <=> Acetate. Acetaldehyde + NADP+ + H2O <=> Acetate + NADPH + H+ (R00711, EC 1.2.1.-). Catalysed by aldehyde dehydrogenase: aldB (AS4_25550).
* Acetaldehyde <=> Phosphonoacetaldehyde. Phosphonoacetaldehyde + H2O <=> Acetaldehyde + Orthophosphate (R00747, EC 3.11.1.1). Catalysed by phosphonoacetaldehyde hydrolase: phnX (AS4_30470).
* (R)-Lactate <=> Methylglyoxal. (R)-Lactate <=> Methylglyoxal + H2O (R09796, EC 4.2.1.130). Catalysed by D-lactate dehydratase / protein deglycase: hchA (AS4_33930).
* Acetyl phosphate <=> Acetate. Acetyl phosphate + H2O <=> Acetate + Orthophosphate (R00317, EC 3.6.1.7). Catalysed by acylphosphatase: acyP (AS4_25880).
* Pyruvate <=> Acetyl-CoA. Pyruvate + CoA + NAD+ <=> Acetyl-CoA + CO2 + NADH + H+ (R00209, EC 1.2.1.104). Catalysed by pyruvate dehydrogenase E1 component: aceE (AS4_01710); dihydrolipoyl dehydrogenase: AS4_05230, lpd, acoD; pyruvate dehydrogenase E2 component (dihydrolipoyllysine-residue acetyltransferase): aceF (AS4_01720), acoC (AS4_33550).
* Pyruvate <=> (R)-Lactate. (R)-Lactate + NAD+ <=> Pyruvate + NADH + H+ (R00704, EC 1.1.1.28). Catalysed by D-lactate dehydrogenase (quinone): dld (AS4_30600).
* Pyruvate <=> L-Cysteine. L-Cysteine + H2O <=> Hydrogen sulfide + Pyruvate + Ammonia (R00782, EC 4.4.1.13). Catalysed by cysteine-S-conjugate beta-lyase: metC.
* L-Cystine <=> Thiocysteine. L-Cystine + H2O <=> Pyruvate + Ammonia + Thiocysteine (R02408, EC 4.4.1.13). Catalysed by cysteine-S-conjugate beta-lyase: metC.
* L-Cysteate <=> 3-Sulfopyruvate. L-Cysteate + 2-Oxoglutarate <=> 3-Sulfopyruvate + L-Glutamate (R02433, EC 2.6.1.1). Catalysed by aspartate aminotransferase: aspB.
* D-Alanine <=> D-Alanyl-D-alanine. ATP + 2 D-Alanine <=> ADP + Orthophosphate + D-Alanyl-D-alanine (R01150, EC 6.3.2.4). Catalysed by D-alanine-D-alanine ligase: ddl (AS4_01640), ddl (AS4_03640).
* Pyruvate <=> Mercaptopyruvate. Mercaptopyruvate + Thioredoxin <=> Hydrogen sulfide + Pyruvate + Thioredoxin disulfide (R03105, EC 2.8.1.2). Catalysed by thiosulfate/3-mercaptopyruvate sulfurtransferase: rhdA (AS4_01030).
* L-Cysteine <=> D-Cysteine (R00903, EC 5.1.1.10). Catalysed by amino-acid racemase: AS4_00370.
* 3-Sulfinylpyruvate <=> 3-Sulfino-L-alanine. 3-Sulfino-L-alanine + 2-Oxoglutarate <=> 3-Sulfinylpyruvate + L-Glutamate (R02619, EC 2.6.1.1). Catalysed by aspartate aminotransferase: aspB.
* 3-Sulfino-L-alanine <=> Sulfur dioxide. 3-Sulfino-L-alanine <=> L-Alanine + Sulfur dioxide (R00863, EC 4.1.1.12). Catalysed by aspartate 4-decarboxylase: AS4_34620.
* L-Cysteine + [Enzyme]-cysteine <=> [Enzyme]-S-sulfanylcysteine. [Enzyme]-cysteine + L-Cysteine <=> [Enzyme]-S-sulfanylcysteine + L-Alanine (R07460, EC 2.8.1.7). Catalysed by cysteine desulfurase: iscS (AS4_02180), iscS (AS4_20650).
* Pyruvate <=> (R)-Lactate. (R)-Lactate + Quinone <=> Pyruvate + Hydroquinone (R11591, EC 1.1.5.12). Catalysed by D-lactate dehydrogenase (quinone): dld.
* Mercaptopyruvate <=> L-Cysteine. L-Cysteine + 2-Oxoglutarate <=> Mercaptopyruvate + Glutamate (R00896, EC 2.6.1.1). Catalysed by aspartate aminotransferase: aspB.
* Oxaloacetate <=> L-Aspartate. L-Aspartate + H2O + Oxygen <=> Oxaloacetate + Ammonia + Hydrogen peroxide (R00357, EC 1.4.3.16). Catalysed by L-aspartate oxidase: nadB.
* Glyoxylate <=> Glycolate. Glycolate + NAD+ <=> Glyoxylate + NADH + H+ (R00717, EC 1.1.1.29). Catalysed by glycerate dehydrogenase: hprA.
* 2-Oxoglutarate <=> Succinyl-CoA. 2-Oxoglutarate + CoA + NAD+ <=> Succinyl-CoA + CO2 + NADH + H+ (R08549, EC 1.2.1.105). Catalysed by 2-oxoglutarate dehydrogenase E1 component: sucA; dihydrolipoyl dehydrogenase: AS4_05230, lpd, acoD; 2-oxoglutarate dehydrogenase E2 component (dihydrolipoamide succinyltransferase): sucB.
* D-Glutamate <=> D-Glutamine. D-Glutamine + H2O <=> D-Glutamate + Ammonia (R01579, EC 3.5.1.38). Catalysed by glutamin-(asparagin-)ase: aspQ.
* L-Glutamine <=> D-Glutamine (R00579, EC 5.1.1.10). Catalysed by amino-acid racemase: AS4_00370.
* 2-Methylpropanoyl-CoA <=> 2-Methylprop-2-enoyl-CoA. 2-Methylpropanoyl-CoA + Acceptor <=> 2-Methylprop-2-enoyl-CoA + Reduced acceptor (R02661, EC 1.3.8.1, 1.3.8.7). Catalysed by butyryl-CoA dehydrogenase: AS4_21920; acyl-CoA dehydrogenase: AS4_14630, AS4_21100, AS4_22600, fadE.
* 2-Methylprop-2-enoyl-CoA <=> (S)-3-Hydroxyisobutyryl-CoA. 2-Methylprop-2-enoyl-CoA + H2O <=> (S)-3-Hydroxyisobutyryl-CoA (R04224, EC 4.2.1.17). Catalysed by enoyl-CoA hydratase: dcaE, AS4_21910, paaF; 3-hydroxyacyl-CoA dehydrogenase / enoyl-CoA hydratase / 3-hydroxybutyryl-CoA epimerase: fadJ; 3-hydroxyacyl-CoA dehydrogenase / enoyl-CoA hydratase / 3-hydroxybutyryl-CoA epimerase / enoyl-CoA isomerase: fadB.
* (S)-3-Hydroxyisobutyrate <=> (S)-Methylmalonate semialdehyde. (S)-3-Hydroxyisobutyrate + NAD+ <=> (S)-Methylmalonate semialdehyde + NADH + H+ (R05066, EC 1.1.1.31). Catalysed by 3-hydroxyisobutyrate dehydrogenase: mmsB (AS4_21940), AS4_25240.
* (S)-Methylmalonate semialdehyde <=> Propanoyl-CoA. (S)-Methylmalonate semialdehyde + CoA + NAD+ <=> Propanoyl-CoA + CO2 + NADH + H+ (R00935, EC 1.2.1.27). Catalysed by malonate-semialdehyde dehydrogenase (acetylating) / methylmalonate-semialdehyde dehydrogenase: mmsA.
* (S)-Methylmalonate semialdehyde <=> Methylmalonate. (S)-Methylmalonate semialdehyde + NAD+ + H2O <=> Methylmalonate + NADH + H+ (R03869, EC 1.2.1.3). Catalysed by aldehyde dehydrogenase (NAD+): AS4_21680, pcd.
* (S)-Methylmalonate semialdehyde <=> L-3-Aminoisobutanoate. L-Alanine + (S)-Methylmalonate semialdehyde <=> Pyruvate + L-3-Aminoisobutanoate (R04187, EC 2.6.1.18). Catalysed by beta-alanine--pyruvate transaminase: bauA.
* (9Z,12Z,15Z)-Octadecatrienoic acid <=> Phosphatidylcholine. Phosphatidylcholine + H2O <=> 1-Acyl-sn-glycero-3-phosphocholine + (9Z,12Z,15Z)-Octadecatrienoic acid (R07859, EC 3.1.1.4). Catalysed by phospholipase A1/A2: AS4_24600.
* (9Z,12Z,15Z)-Octadecatrienoic acid <=> Phosphatidylcholine. Phosphatidylcholine + H2O <=> 2-Acyl-sn-glycero-3-phosphocholine + (9Z,12Z,15Z)-Octadecatrienoic acid (R07860, EC 3.1.1.32). Catalysed by phospholipase A1/A2: AS4_24600.
* D-Phenylalanine <=> Phenylpyruvate. D-Phenylalanine + H2O + Quinone <=> Phenylpyruvate + Ammonia + Hydroquinone (R01374, EC 1.4.5.1). Catalysed by D-amino-acid dehydrogenase: dadA (AS4_23450), dadA (AS4_23480), dadA (AS4_35390).
* Phenylpyruvate <=> 2-Hydroxyphenylacetate. Phenylpyruvate + Oxygen <=> 2-Hydroxyphenylacetate + CO2 (R01372, EC 1.13.11.27). Catalysed by 4-hydroxyphenylpyruvate dioxygenase: hpd.
* 2-Phenylacetamide <=> Phenylacetic acid. 2-Phenylacetamide + H2O <=> Phenylacetic acid + Ammonia (R02540, EC 3.5.1.4). Catalysed by amidase: gatA (AS4_15370), AS4_24160.
* Phenylacetic acid <=> Phenylacetaldehyde. Phenylacetaldehyde + NAD+ + H2O <=> Phenylacetic acid + NADH + H+ (R02536, EC 1.2.1.39). Catalysed by phenylacetaldehyde dehydrogenase: feaB (AS4_15480), AS4_29980.
* 3-Fumarylpyruvate <=> Fumarate + Pyruvate. 3-Fumarylpyruvate + H2O <=> Fumarate + Pyruvate (R01085, EC 3.7.1.20). Catalysed by fumarylpyruvate hydrolase: AS4_29590.
